glycerol degradation to butanol in an organism or community that the file does not name
Subsystem of UTI89 (PaulineGHG/aucomana), a genome-scale metabolic model of an organism or community that the file does not name. It holds 6 reactions and 12 genes.

reaction | equation | compartment | EC | gene rule | PMID
enolase | 2-phospho-D-glycerate <-> H2O + phosphoenolpyruvate | cytosol | - | (UTI89_C4552) or (UTI89_C3148) or (UTI89_C1768) | -
pyruvate kinase II | H+ + phosphoenolpyruvate + ADP -> pyruvate + ATP | cytosol | - | (UTI89_C1868) or (UTI89_C2058) | -
phosphoglycerate mutase 1 | 2-phospho-D-glycerate <-> 3-phospho-D-glycerate | cytosol | - | (UTI89_C0752) or (UTI89_C4157) or (UTI89_C5168) | -
phosphoglycerate kinase | 3-phospho-D-glycerate + ATP <-> 3-phospho-D-glyceroyl phosphate + ADP | cytosol | - | UTI89_C3309 | -
glyceraldehyde-3-phosphate dehydrogenase A | D-glyceraldehyde 3-phosphate + phosphate + NAD+ <-> H+ + 3-phospho-D-glyceroyl phosphate + NADH | cytosol | - | (UTI89_C1975) or (UTI89_C1638) | -
triosephosphate isomerase | D-glyceraldehyde 3-phosphate <-> glycerone phosphate | cytosol | - | UTI89_C4503 | -